1549812.0 (lanl/friendlyNets): ubiquinol-8 biosynthesis (eukaryotic)
Organism: Massilia sp. BSC265
3 reactions.
The model file names no subsystems; reactions are grouped by the subsystem or pathway that their identifiers have in BiGG, VMH, KEGG or MetaCyc, so a group may be only a fragment of its pathway.

1. RXN-9277, EC 1.14.13.-
   NADPH + O2 + H+ + 3-Octaprenyl-4-hydroxybenzoate → 3,4-dihydroxy-5-all-trans-octaprenylbenzoate + H2O + NADP  (cytosol)

2. 3-octaprenyl-4,5-dihydroxybenzoate methyltransferase, EC 2.1.1.114
   S-Adenosyl-L-methionine + 3,4-dihydroxy-5-all-trans-octaprenylbenzoate → S-Adenosyl-homocysteine + H+ + 3-(3,7,11,15,19,23-octamethyltetracosa-2,6,10,14,18,22-hexaenyl) -4-hydroxy-5-methoxy-benzoic acid  (cytosol)

3. RXN-9283, EC 4.1.1.-
   3-(3,7,11,15,19,23-octamethyltetracosa-2,6,10,14,18,22-hexaenyl) -4-hydroxy-5-methoxy-benzoic acid + H+ → CO2 + 2-Octaprenyl-6-methoxyphenol  (cytosol)